One subsystem of EMBL GEMs Staphylococcus pettenkoferi FDAARGOS 288, a genome-scale metabolic model of Staphylococcus pettenkoferi FDAARGOS 288: 3 reactions and 5 genes.
The model file names no subsystems; reactions are grouped by the subsystem or pathway that their identifiers have in BiGG, VMH, KEGG or MetaCyc, so a group may be only a fragment of its pathway.

reaction | equation | compartment | EC | gene rule | PMID
2-oxoglutarate synthase (rev) | 2-Oxoglutarate + CoA + H+ + Oxidized ferredoxin -> CO2 + Succinyl-CoA + Reduced ferredoxin | cytosol | 1.2.7.3 | WP_002472403.1 and WP_002472411.1 | -
Pyruvate dehydrogenase (dihydrolipoamide dehydrogenase) reversible | NAD+ + Dihydrolipoamide -> H+ + NADH + Lipoamide | cytosol | 1.8.1.4 | WP_002471905.1 or WP_002473174.1 | -
Oxoglutarate dehydrogenase (lipoamide) | 2-Oxoglutarate + H+ + Lipoamide <-> CO2 + S Succinyldihydrolipoamide | cytosol | 1.2.4.2 | WP_002471007.1 | -

Subsystem: TCA cycle